Gut microbiome atlas model msp_0276: genome-scale metabolic model of Flavonifractor sp. An10 (metagenomic species pangenome msp_0276)
An automatically built model of a metagenomic species pangenome from the Human Gut Microbiome Atlas. It has no gene rules.

The model has 1502 reactions, 1508 metabolites and 0 genes. Metabolites by compartment: cytosol 1370, boundary 137, extracellularC 1.
The model file names no subsystems; reactions are grouped by the subsystem or pathway that their identifiers have in BiGG, VMH, KEGG or MetaCyc, so a group may be only a fragment of its pathway.

Subsystems (reactions, genes):
- Reactions with no subsystem: 405, 0
- Transport: 148, 0
- Exchange and demand reactions: 128, 0
- Purine metabolism: 56, 0
- Pyrimidine metabolism: 47, 0
- Porphyrin and chlorophyll metabolism: 42, 0
- Fatty acid biosynthesis: 40, 0
- Cysteine and methionine metabolism: 31, 0
- Arginine and proline metabolism: 22, 0
- Glycine, serine and threonine metabolism: 20, 0
- Aminoacyl-tRNA biosynthesis: 18, 0
- Glycolysis / Gluconeogenesis: 17, 0
- One carbon pool by folate: 17, 0
- Amino sugar and nucleotide sugar metabolism: 16, 0
- Terpenoid backbone biosynthesis: 16, 0
- Biosynthesis of 12-, 14- and 16-membered macrolides: 16, 0
- Phenylalanine, tyrosine and tryptophan biosynthesis: 15, 0
- Alanine, aspartate and glutamate metabolism: 14, 0
- Starch and sucrose metabolism: 13, 0
- Nicotinate and nicotinamide metabolism: 13, 0
- Glycerophospholipid metabolism: 13, 0
- Galactose metabolism: 12, 0
- Valine, leucine and isoleucine biosynthesis: 12, 0
- Drug metabolism - other enzymes: 12, 0
- Pantothenate and CoA biosynthesis: 11, 0
- Fatty Acid Degradation: 11, 0
- Thiamine metabolism: 11, 0
- Pentose phosphate pathway: 11, 0
- Riboflavin metabolism: 10, 0
- Phenylalanine metabolism: 10, 0
- Propanoate metabolism: 10, 0
- Lysine biosynthesis: 10, 0
- Ubiquinone and other terpenoid-quinone biosynthesis: 10, 0
- Glycerolipid metabolism: 10, 0
- Histidine metabolism: 10, 0
- Peptidoglycan biosynthesis: 10, 0
- Lysine degradation: 9, 0
- Glyoxylate and dicarboxylate metabolism: 9, 0
- Butanoate metabolism: 9, 0
- Pyruvate metabolism: 8, 0
- Citrate cycle (TCA cycle): 8, 0
- Primary bile acid biosynthesis: 8, 0
- Valine, leucine and isoleucine degradation: 7, 0
- Vitamin B6 metabolism: 6, 0
- Glutathione metabolism: 6, 0
- Streptomycin biosynthesis: 6, 0
- Fatty acid elongation: 6, 0
- Selenocompound metabolism: 6, 0
- alpha-Linolenic acid metabolism: 6, 0
- Tryptophan metabolism: 5, 0
- Tyrosine metabolism: 5, 0
- Fructose and mannose metabolism: 5, 0
- Benzoate degradation: 5, 0
- Steroid hormone biosynthesis: 5, 0
- Taurine and hypotaurine metabolism: 4, 0
- Methane metabolism: 4, 0
- Cyanoamino acid metabolism: 4, 0
- Ascorbate and aldarate metabolism: 4, 0
- Nitrogen metabolism: 3, 0
- D-Alanine metabolism: 3, 0
- Sulfur metabolism: 3, 0
- Carbon fixation in photosynthetic organisms: 3, 0
- Sphingolipid metabolism: 3, 0
- D-Arginine and D-ornithine metabolism: 3, 0
- Nitrotoluene degradation: 3, 0
- Geraniol degradation: 3, 0
- Pentose and glucuronate interconversions: 2, 0
- Synthesis and degradation of ketone bodies: 2, 0
- Biotin metabolism: 2, 0
- Inositol phosphate metabolism: 2, 0
- L-idonate degradation: 2, 0
- D-Glutamine and D-glutamate metabolism: 2, 0
- Folate biosynthesis: 2, 0
- enterobacterial common antigen biosynthesis: 2, 0
- Atrazine degradation: 2, 0
- Aminobenzoate degradation: 2, 0
- Butirosin and neomycin biosynthesis: 2, 0
- Naphthalene degradation: 2, 0
- adenosylcobalamin biosynthesis II (aerobic): 2, 0
- Lipoic acid metabolism: 2, 0
- superpathway of fatty acid biosynthesis II (plant): 2, 0
- Retinol metabolism: 2, 0
- Chloroalkane and chloroalkene degradation: 2, 0
- (aminomethyl)phosphonate degradation: 1, 0
- pyruvate fermentation to acetate and lactate I: 1, 0
- superoxide radicals degradation: 1, 0
- S-methyl-5-thio-alpha-D-ribose 1-phosphate degradation II: 1, 0
- beta-Alanine metabolism: 1, 0
- sedoheptulose bisphosphate bypass: 1, 0
- L-lysine biosynthesis I: 1, 0
- L-carnitine degradation II: 1, 0
- L-cysteine degradation III: 1, 0
- superpathway of seleno-compound metabolism: 1, 0
- Caprolactam degradation: 1, 0
- arachidonate metabolites biosynthesis: 1, 0
- 4-hydroxyphenylacetate degradation: 1, 0
- Phenylpropanoid biosynthesis: 1, 0
- Chlorocyclohexane and chlorobenzene degradation: 1, 0
- Ethylbenzene degradation: 1, 0
- Styrene degradation: 1, 0
- poly(ribitol phosphate) wall teichoic acid biosynthesis I (B. subtilis): 1, 0
- acetyl-CoA fermentation to butanoate II: 1, 0
- Lipopolysaccharide biosynthesis: 1, 0
- Biosynthesis of ansamycins: 1, 0
- glycine betaine biosynthesis IV (from glycine): 1, 0
- kojibiose degradation: 1, 0
- oxalate degradation II: 1, 0
- Ether lipid metabolism: 1, 0
- Glycosphingolipid biosynthesis - ganglio series: 1, 0
- Penicillin and cephalosporin biosynthesis: 1, 0
- Carotenoid biosynthesis: 1, 0
- UREA CYCLE: 1, 0
- vancomycin resistance I: 1, 0
- Biosynthesis of unsaturated fatty acids: 1, 0
- superpathway of cytosolic glycolysis (plants), pyruvate dehydrogenase and TCA cycle: 1, 0
- superpathway of branched chain amino acid biosynthesis: 1, 0
- superpathway of phospholipid biosynthesis I (bacteria): 1, 0
- fructoselysine and psicoselysine degradation: 1, 0
- Arachidonic acid metabolism: 1, 0
- 1,5-anhydrofructose degradation: 1, 0
- Phosphonate and phosphinate metabolism: 1, 0
- ketogluconate metabolism: 1, 0
- Limonene and pinene degradation: 1, 0
- ATP biosynthesis: 1, 0
- L-leucine degradation I: 1, 0

Biomass reaction Biomass_Bacteria: 54.613 H2O + 59.98 ATP + 0.001787 NAD + 4.5e-05 NADH + 0.000335 NADPH + 0.000112 NADP + 0.000168 CoA + 0.01128 NH3 + 0.000223 FAD + 0.000223 Pyridoxal phosphate + 0.000223 S-Adenosyl-L-methionine + 0.000279 Acetyl-CoA + 0.2557 L-Glutamate + 0.000223 Heme + 0.003008 Mn2+ + 0.5953 Glycine + 0.003008 Zn2+ + 0.4991 L-Alanine + 0.2091 GTP + 0.3334 L-Lysine + 0.2342 L-Aspartate + 0.000223 GSH + 0.00376 Sulfate + 0.2874 L-Arginine + 0.1298 CTP + 0.2557 L-Glutamine + 0.2097 L-Serine + 0.000223 TPP + 0.003008 Cu2+ + 0.1493 L-Methionine + 0.1401 UTP + 0.004512 Ca2+ + 0.05523 L-Tryptophan + 0.18 L-Phenylalanine + 0.134 L-Tyrosine + 3.1e-05 Malonyl-CoA + 9.8e-05 Succinyl-CoA + 0.08899 L-Cysteine + 0.000223 Tetrahydrofolate + 0.004512 Cl- + 0.4378 L-Leucine + 0.02481 dATP + 0.03327 Putrescine + 0.0921 L-Histidine + 0.000223 5-10-Methylenetetrahydrofolate + 0.2148 L-Proline + 0.2342 L-Asparagine + 0.003008 Co2+ + 0.4119 L-Valine + 0.2465 L-Threonine + 0.000223 10-Formyltetrahydrofolate + 0.000223 Chorismate + 0.000223 Riboflavin + 0.02561 dGTP + 0.007519 Mg + 0.006744 Spermidine + 0.2823 L-Isoleucine + 0.000223 5-Methyltetrahydrofolate + 0.02561 dCTP + 0.02481 TTP + 0.000223 Siroheme + 5.5e-05 Bactoprenyl diphosphate + 0.006767 Fe2+ + 0.006767 fe3 + 0.001345 two linked disacharide tripeptide murein units (uncrosslinked, middle of chain) + 0.000605 two disacharide linked murein units, tripeptide crosslinked tetrapeptide (A2pm->D-ala) (middle of chain) + 0.005381 two linked disacharide tetrapeptide murein units (uncrosslinked, middle of chain) + 0.005448 two disacharide linked murein units, tetrapeptide corsslinked tetrapeptide (A2pm->D-ala) (middle of chain) + 0.000673 three disacharide linked murein units (tetrapeptide crosslinked tetrapeptide (A2pm->D-ala) & tetrapeptide corsslinked tetrapeptide (A2pm->D-ala)) (middle of chain) => 59.81 ADP + 58.8062 Phosphate + 0.7498 PPi + 59.81 H+ + Biomass